Cardiolipin Biosynthesis CL(16:1(9Z)/18:2(9Z,11Z)/18:2(9Z,12Z)/18:2(9Z,12Z)) (SMP0210211)

Organism: Homo sapiens
Category: Metabolic

Summary:
Cardiolipin (CL) is an important component of the inner mitochondrial membrane where it constitutes about 20% of the total lipid composition. It is essential for the optimal function of numerous enzymes that are involved in mitochondrial energy metabolism (Wikipedia). Cardiolipin biosynthesis occurs mainly in the mitochondria, but there also exists an alternative synthesis route for CDP-diacylglycerol that takes place in the endoplasmic reticulum. This second route may supplement this pathway. All membrane-localized enzymes are coloured dark green in the image. First, dihydroxyacetone phosphate (or glycerone phosphate) from glycolysis is used by the cytosolic enzyme glycerol-3-phosphate dehydrogenase [NAD(+)] to synthesize sn-glycerol 3-phosphate. Second, the mitochondrial outer membrane enzyme glycerol-3-phosphate acyltransferase esterifies an acyl-group to the sn-1 position of sn-glycerol 3-phosphate to form 1-acyl-sn-glycerol 3-phosphate (lysophosphatidic acid or LPA). Third, the enzyme 1-acyl-sn-glycerol-3-phosphate acyltransferase converts LPA into phosphatidic acid (PA or 1,2-diacyl-sn-glycerol 3-phosphate) by esterifying an acyl-group to the sn-2 position of the glycerol backbone. PA is then transferred to the inner mitochondrial membrane to continue cardiolipin synthesis. Fourth, magnesium-dependent phosphatidate cytidylyltransferase catalyzes the conversion of PA into CDP-diacylglycerol. Fifth, CDP-diacylglycerol--glycerol-3-phosphate 3-phosphatidyltransferase synthesizes phosphatidylglycerophosphate (PGP). Sixth, phosphatidylglycerophosphatase and protein-tyrosine phosphatase dephosphorylates PGP to form phosphatidylglycerol (PG). Last, cardiolipin synthase catalyzes the synthesis of cardiolipin by transferring a phosphatidyl group from a second CDP-diacylglycerol to PG. It requires a divalent metal cation cofactor.

Reactions among these elements:
1. Dihydroxyacetone phosphate + NADH => Glycerol 3-phosphate + NAD; catalyst: Glycerol-3-phosphate dehydrogenase [NAD(+)], cytoplasmic (GPD1)

Proteins:
Glycerol-3-phosphate dehydrogenase [NAD(+)], cytoplasmic (GPD1, P21695)

Metabolites:
Dihydroxyacetone phosphate; Glycerol 3-phosphate; LysoPA(16:1(9Z)/0:0); NAD; NADH

References:
PMID 16678169, PMID 21173190, PMID 22409430, PMID 16460752, PMID 24549054, PMID 7772607, PMID 14702039, PMID 17974005